One subsystem of Recon4_BRCA (SysBioChalmers/EnzymeConstrained_humanModels), a genome-scale metabolic model of Homo sapiens: 4 reactions and 9 genes.

1. Retinol Dehydrogenase (9-Cis, NADPH), EC 1.1.1.105
   9-cis-retinol + NADP+ => 9-cis-retinal + H+ + NADPH  (cytosol)
   Genes: RDH11 or RDH8 or RDH12 or RDH13 or SDR16C5 or RDH14
   Evidence: PMID 12226107, 12372410, 12435598, 1503811, 15258582, 15322982

2. Retinol Dehydrogenase (11-Cis, NADH), EC 1.1.1.105
   11-cis-retinol + NAD+ <=> 11-cis-retinal + H+ + NADH  (cytosol)
   Genes: RDH5
   Evidence: PMID 12226107, 1503811, 7836368

3. Lecithin Retinol Acyltransferase
   PC-LD pool + retinol => 2-lysolecithin pool + Fatty Acid Retinol  (cytosol)
   Genes: LRAT
   Evidence: PMID 14596594, 1503811, 15474300

4. Retinyl Ester Hydrolase
   H2O + Fatty Acid Retinol => H+ + retinol + R Total 2 Position  (cytosol)
   Genes: PNPLA4
   Evidence: PMID 1503811, 15955102

Subsystem: Vitamin A metabolism